One subsystem of blankName (saracardoso/Metabolic_Models), a genome-scale metabolic model of Homo sapiens: 12 reactions and 6 genes.

reaction | equation | compartment | EC | gene rule | PMID
MAR02281 | H+ + myristoyl-CoA + NADPH + O2 => (9E)-tetradecenoyl-CoA + 2 H2O + NADP+ | cytosol | 1.14.19.1 | SCD or SCD5 | - Closed in the default model.
MAR02282 | H+ + myristoyl-CoA + NADPH + O2 => (7Z)-tetradecenoyl-CoA + 2 H2O + NADP+ | cytosol | 1.14.19.1 | SCD or SCD5 | -
MAR02284 | H+ + myristoyl-CoA + NADPH + O2 => 5-tetradecenoyl-CoA + 2 H2O + NADP+ | cytosol | 1.14.19.1 | SCD or SCD5 | -
MAR02286 | H+ + NADPH + O2 + palmitoyl-CoA => 2 H2O + NADP+ + palmitoleoyl-CoA | cytosol | 1.14.19.1 | SCD or SCD5 | - Closed in the default model.
MAR02287 | H+ + NADPH + O2 + palmitoyl-CoA => 7-hexadecenoyl-CoA + 2 H2O + NADP+ | cytosol | 1.14.19.1 | SCD or SCD5 | - Closed in the default model.
MAR02292 | H+ + NADPH + O2 + stearoyl-CoA => (13Z)-octadecenoyl-CoA + 2 H2O + NADP+ | cytosol | 1.14.19.1 | SCD or SCD5 | - Closed in the default model.
MAR02293 | H+ + NADPH + O2 + stearoyl-CoA => cis-vaccenoyl-CoA + 2 H2O + NADP+ | cytosol | 1.14.19.1 | SCD or SCD5 | -
MAR02294 | H+ + NADPH + O2 + stearoyl-CoA => 2 H2O + NADP+ + oleoyl-CoA | cytosol | 1.14.19.1 | SCD or SCD5 or FADS6 | - Closed in the default model.
MAR02359 | H+ + NADPH + O2 + oleoyl-CoA => (6Z,9Z)-octadecadienoyl-CoA + 2 H2O + NADP+ | cytosol | 1.14.19.- | FADS2 or FADS1 or FADS3 | - Closed in the default model.
MAR02295 | H+ + NADPH + O2 + stearoyl-CoA => (9E)-octadecenoyl-CoA + 2 H2O + NADP+ | cytosol | 1.14.19.1 | SCD or SCD5 | - Closed in the default model.
MAR02296 | H+ + NADPH + O2 + stearoyl-CoA => (7Z)-octadecenoyl-CoA + 2 H2O + NADP+ | cytosol | 1.14.19.1 | SCD or SCD5 | -
MAR02365 | (8Z,11Z)-eicosadienoyl-CoA + H+ + NADPH + O2 => (5Z,8Z,11Z)-eicosatrienoyl-CoA + 2 H2O + NADP+ | cytosol | 1.14.19.- | FADS2 or FADS1 or FADS3 | -

Genes: SCD, SCD5, FADS6, FADS2, FADS1, FADS3

Subsystem: Fatty acid desaturation (even-chain)